Taurine and hypotaurine metabolism in Gardnerella vaginalis JCP8151A
Subsystem of 1261067.4 (emmamglass/bacterialvaginosis_interactions), a genome-scale metabolic model of Gardnerella vaginalis JCP8151A. It holds 3 reactions and 2 genes.
The model file names no subsystems; reactions are grouped by the subsystem or pathway that their identifiers have in BiGG, VMH, KEGG or MetaCyc, so a group may be only a fragment of its pathway.
Gene identifiers with a prefix, such as gvh:HMPREF9231_0976, appear to be sequence matches in KEGG and can belong to other species.

1. Acetate Kinase (Ec:2.7.2.1), EC 2.7.2.15
   ATP + Acetate <=> Acetylphosphate + ADP  (cytosol)
   Genes: gvh:HMPREF9231_0976

2. Acetyl-Coa:Phosphate Acetyltransferase, EC 2.3.1.8
   Phosphate + Acetyl-CoA <=> CoA + Acetylphosphate  (cytosol)
   Genes: gvh:HMPREF9231_0975

3. Cysteamine:oxygen oxidoreductase, EC 1.13.11.19
   Cysteamine + O2 <=> H+ + Hypotaurine  (cytosol)